One subsystem of Thermotoga_maritima_MSB8_SEED_model (Waschina/gapseqEval), a genome-scale metabolic model of Thermotoga maritima MSB8: 17 reactions and 21 genes.
The model file names no subsystems; reactions are grouped by the subsystem or pathway that their identifiers have in BiGG, VMH, KEGG or MetaCyc, so a group may be only a fragment of its pathway.

1. ATP:L-aspartate 4-phosphotransferase, EC 2.7.2.4
   ATP + L-Aspartate ⇌ ADP + 4-Phospho-L-aspartate  (cytosol_0)
   Genes: fig|243274.17.peg.546 or fig|243274.17.peg.1526

2. L-Aspartate-4-semialdehyde:NADP+ oxidoreductase (phosphorylating), EC 1.2.1.11
   NADPH + H+ + 4-Phospho-L-aspartate → NADP + Phosphate + L-Aspartate4-semialdehyde  (cytosol_0)
   Genes: fig|243274.17.peg.1531 or fig|243274.17.peg.1531

3. L-Homoserine:NAD+ oxidoreductase, EC 1.1.1.3
   NAD + L-Homoserine ⇌ NADH + H+ + L-Aspartate4-semialdehyde  (cytosol_0)
   Genes: fig|243274.17.peg.546 or fig|243274.17.peg.546

4. L-Homoserine:NADP+ oxidoreductase, EC 1.1.1.3
   NADP + L-Homoserine ⇌ NADPH + H+ + L-Aspartate4-semialdehyde  (cytosol_0)
   Genes: fig|243274.17.peg.546 or fig|243274.17.peg.546

5. ATP:(R)-glycerate 3-phosphotransferase, EC 2.7.1.31
   ATP + Glycerate ⇌ ADP + H+ + 3-Phosphoglycerate  (cytosol_0)
   Genes: fig|243274.17.peg.1593

6. 3-Phospho-D-glycerate:NAD+ 2-oxidoreductase, EC 1.1.1.95
   NAD + 3-Phosphoglycerate ⇌ NADH + H+ + 3-Phosphonooxypyruvate  (cytosol_0)
   Genes: fig|243274.17.peg.1408 or fig|243274.17.peg.324

7. Sarcosine:oxygen oxidoreductase (demethylating), EC 1.5.3.1
   H2O + O2 + Sarcosine → H2O2 + Glycine + Formaldehyde  (cytosol_0)
   Genes: fig|243274.17.peg.1439 and unknown gene

8. 5,10-Methylenetetrahydrofolate:glycine hydroxymethyltransferase, EC 2.1.2.1
   H2O + Glycine + 5-10-Methylenetetrahydrofolate ⇌ L-Serine + Tetrahydrofolate  (cytosol_0)
   Genes: fig|243274.17.peg.722

9. L serine hydro lyase adding 1 C indol 3 ylglycerol 3 phosphate L tryptophan and glyceraldehyde 3 phosphate forming, EC 4.2.1.20
   L-Serine + Indoleglycerol phosphate → H2O + L-Tryptophan + Glyceraldehyde3-phosphate  (cytosol_0)
   Genes: fig|243274.17.peg.136 and fig|243274.17.peg.137

10. S aminomethyldihydrolipoylprotein 6S tetrahydrofolate aminomethyltransferase ammonia forming, EC 2.1.2.10
   Tetrahydrofolate + S-Aminomethyldihydrolipoylprotein → NH3 + 5-10-Methylenetetrahydrofolate + Dihydrolipolprotein  (cytosol_0)
   Genes: (fig|243274.17.peg.209 and fig|243274.17.peg.208) or fig|243274.17.peg.1251

11. dihydrolipoylprotein:NAD+ oxidoreductase, EC 1.8.1.4
   NAD + Dihydrolipolprotein ⇌ NADH + H+ + Lipoylprotein  (cytosol_0)
   Genes: fig|243274.17.peg.379 or (unknown gene and fig|243274.17.peg.209) or (fig|243274.17.peg.210 and fig|243274.17.peg.211 and fig|243274.17.peg.209)

12. glycine lipoylprotein oxidoreductase decarboxylating and acceptor aminomethylating, EC 1.4.4.2
   Glycine + H+ + Lipoylprotein → CO2 + S-Aminomethyldihydrolipoylprotein  (cytosol_0)
   Genes: fig|243274.17.peg.211 or fig|243274.17.peg.210

13. L-Arginine:glycine amidinotransferase, EC 2.1.4.1
   Glycine + L-Arginine ⇌ Ornithine + Glycocyamine  (cytosol_0)
   Genes: fig|243274.17.peg.292

14. L threonine acetaldehyde lyase glycine forming, EC 4.1.2.5
   L-Threonine ⇌ Glycine + Acetaldehyde  (cytosol_0)
   Genes: fig|243274.17.peg.1752

15. ATP:L-homoserine O-phosphotransferase, EC 2.7.1.39
   ATP + L-Homoserine ⇌ ADP + H+ + O-Phospho-L-homoserine  (cytosol_0)
   Genes: fig|243274.17.peg.544

16. O phospho L homoserine phosphate lyase adding waterL threonine forming, EC 4.2.3.1, 4.2.99.2
   H2O + O-Phospho-L-homoserine → Phosphate + L-Threonine  (cytosol_0)
   Genes: fig|243274.17.peg.545

17. L threonine ammonia lyase 2 oxobutanoate forming, EC 4.3.1.19
   L-Threonine → NH3 + 2-Oxobutyrate  (cytosol_0)
   Genes: fig|243274.17.peg.353

Subsystem: Glycine, serine and threonine metabolism